A KEGG organism pathway
Organism: Macrococcus armenti (Prokaryotes > Bacteria > Bacilli > Macrococcus) (part 1 of 2)
The steps and any description are KEGG's general ones. This genome's genes are matched to them by orthology.

## Reaction sequence 1
Step 1: GTP <=> 2,5-Diamino-6-(5-phospho-D-ribosylamino)pyrimidin-4(3H)-one. GTP + 4 H2O <=> Formate + 2,5-Diamino-6-(5-phospho-D-ribosylamino)pyrimidin-4(3H)-one + 2 Orthophosphate (R00425, EC 3.5.4.25). Catalysed by 3,4-dihydroxy 2-butanone 4-phosphate synthase / GTP cyclohydrolase II: ribB (LAU42_08070).
Step 2: 2,5-Diamino-6-(5-phospho-D-ribosylamino)pyrimidin-4(3H)-one <=> 5-Amino-6-(5'-phosphoribosylamino)uracil. 2,5-Diamino-6-(5-phospho-D-ribosylamino)pyrimidin-4(3H)-one + H2O <=> 5-Amino-6-(5'-phosphoribosylamino)uracil + Ammonia (R03459, EC 3.5.4.26). Catalysed by diaminohydroxyphosphoribosylaminopyrimidine deaminase / 5-amino-6-(5-phosphoribosylamino)uracil reductase: ribD (LAU42_08080).
Step 3: 5-Amino-6-(5'-phosphoribosylamino)uracil <=> 5-Amino-6-(5'-phospho-D-ribitylamino)uracil. 5-Amino-6-(5'-phospho-D-ribitylamino)uracil + NADP+ <=> 5-Amino-6-(5'-phosphoribosylamino)uracil + NADPH + H+ (R03458, EC 1.1.1.193). Catalysed by diaminohydroxyphosphoribosylaminopyrimidine deaminase / 5-amino-6-(5-phosphoribosylamino)uracil reductase: ribD.
Step 4: 5-Amino-6-(5'-phospho-D-ribitylamino)uracil <=> 5-Amino-6-(1-D-ribitylamino)uracil. 5-Amino-6-(5'-phospho-D-ribitylamino)uracil + H2O <=> 5-Amino-6-(1-D-ribitylamino)uracil + Orthophosphate (R07280, EC 3.1.3.104). Catalysed by 5-amino-6-(5-phospho-D-ribitylamino)uracil phosphatase: LAU42_03500.
Step 5: New starting compound: D-Ribulose 5-phosphate <=> L-3,4-Dihydroxybutan-2-one 4-phosphate. D-Ribulose 5-phosphate <=> L-3,4-Dihydroxybutan-2-one 4-phosphate + Formate (R07281, EC 4.1.99.12). Catalysed by 3,4-dihydroxy 2-butanone 4-phosphate synthase / GTP cyclohydrolase II: ribB.
Step 6: 5-Amino-6-(1-D-ribitylamino)uracil + L-3,4-Dihydroxybutan-2-one 4-phosphate <=> 6,7-Dimethyl-8-(D-ribityl)lumazine. 5-Amino-6-(1-D-ribitylamino)uracil + L-3,4-Dihydroxybutan-2-one 4-phosphate <=> 6,7-Dimethyl-8-(D-ribityl)lumazine + 2 H2O + Orthophosphate (R04457, EC 2.5.1.78). Catalysed by 6,7-dimethyl-8-ribityllumazine synthase: ribE (LAU42_08065).
Step 7: 6,7-Dimethyl-8-(D-ribityl)lumazine <=> Riboflavin. 2 6,7-Dimethyl-8-(D-ribityl)lumazine <=> Riboflavin + 5-Amino-6-(1-D-ribitylamino)uracil (R00066, EC 2.5.1.9). Catalysed by riboflavin synthase: LAU42_08075.
Step 8: Riboflavin <=> FMN. ATP + Riboflavin <=> ADP + FMN (R00549, EC 2.7.1.26). Catalysed by riboflavin kinase / FMN adenylyltransferase: LAU42_05025.
Step 9: FMN <=> FAD. ATP + FMN <=> Diphosphate + FAD (R00161, EC 2.7.7.2). Catalysed by riboflavin kinase / FMN adenylyltransferase: LAU42_05025.

## Reaction sequence 2
Step 1: Chorismate <=> Isochorismate (R01717, EC 5.4.4.2). Catalysed by menaquinone-specific isochorismate synthase: LAU42_08490.
Step 2: Isochorismate <=> 2-Succinyl-5-enolpyruvyl-6-hydroxy-3-cyclohexene-1-carboxylate. Isochorismate + 2-Oxoglutarate <=> 2-Succinyl-5-enolpyruvyl-6-hydroxy-3-cyclohexene-1-carboxylate + CO2 (R08165, EC 2.2.1.9). Catalysed by 2-succinyl-5-enolpyruvyl-6-hydroxy-3-cyclohexene-1-carboxylate synthase: menD (LAU42_08485).
Step 3: 2-Succinyl-5-enolpyruvyl-6-hydroxy-3-cyclohexene-1-carboxylate <=> (1R,6R)-6-Hydroxy-2-succinylcyclohexa-2,4-diene-1-carboxylate. 2-Succinyl-5-enolpyruvyl-6-hydroxy-3-cyclohexene-1-carboxylate <=> (1R,6R)-6-Hydroxy-2-succinylcyclohexa-2,4-diene-1-carboxylate + Pyruvate (R08166, EC 4.2.99.20). Catalysed by 2-succinyl-6-hydroxy-2,4-cyclohexadiene-1-carboxylate synthase: menH (LAU42_08480).
Step 4: (1R,6R)-6-Hydroxy-2-succinylcyclohexa-2,4-diene-1-carboxylate <=> 2-Succinylbenzoate. 2-Succinylbenzoate + H2O <=> (1R,6R)-6-Hydroxy-2-succinylcyclohexa-2,4-diene-1-carboxylate (R04031, EC 4.2.1.113). Catalysed by o-succinylbenzoate synthase: LAU42_08465.
Step 5: 2-Succinylbenzoate <=> 2-Succinylbenzoyl-CoA. ATP + 2-Succinylbenzoate + CoA <=> AMP + Diphosphate + 2-Succinylbenzoyl-CoA (R04030, EC 6.2.1.26). Catalysed by o-succinylbenzoate---CoA ligase: menE (LAU42_08470).
Step 6: 2-Succinylbenzoyl-CoA <=> 1,4-Dihydroxy-2-naphthoyl-CoA. 2-Succinylbenzoyl-CoA <=> 1,4-Dihydroxy-2-naphthoyl-CoA + H2O (R07263, EC 4.1.3.36). Catalysed by naphthoate synthase: menB (LAU42_08475).
Step 7: 1,4-Dihydroxy-2-naphthoyl-CoA <=> 1,4-Dihydroxy-2-naphthoate. 1,4-Dihydroxy-2-naphthoyl-CoA + H2O <=> 1,4-Dihydroxy-2-naphthoate + CoA (R07262, EC 3.1.2.28). Catalysed by 1,4-dihydroxy-2-naphthoyl-CoA hydrolase: LAU42_03335.
Step 8: 1,4-Dihydroxy-2-naphthoate + all-trans-Polyprenyl diphosphate <=> Demethylmenaquinol. all-trans-Polyprenyl diphosphate + 1,4-Dihydroxy-2-naphthoate <=> Demethylmenaquinol + Diphosphate + CO2 (R10757, EC 2.5.1.74). Catalysed by 1,4-dihydroxy-2-naphthoate polyprenyltransferase: LAU42_08495.
Step 9: Demethylmenaquinol <=> Menaquinol. Demethylmenaquinol + S-Adenosyl-L-methionine <=> Menaquinol + S-Adenosyl-L-homocysteine (R09736, EC 2.1.1.163). Catalysed by demethylmenaquinone methyltransferase / 2-methoxy-6-polyprenyl-1,4-benzoquinol methylase: LAU42_05995.

## Reaction sequence 3
Step 1: Phosphoenolpyruvate + D-Erythrose 4-phosphate <=> 2-Dehydro-3-deoxy-D-arabino-heptonate 7-phosphate. Phosphoenolpyruvate + D-Erythrose 4-phosphate + H2O <=> 2-Dehydro-3-deoxy-D-arabino-heptonate 7-phosphate + Orthophosphate (R01826, EC 2.5.1.54). Catalysed by 3-deoxy-7-phosphoheptulonate synthase / chorismate mutase: LAU42_07870.
Step 2: 2-Dehydro-3-deoxy-D-arabino-heptonate 7-phosphate <=> 3-Dehydroquinate. 2-Dehydro-3-deoxy-D-arabino-heptonate 7-phosphate <=> 3-Dehydroquinate + Orthophosphate (R03083, EC 4.2.3.4). Catalysed by 3-dehydroquinate synthase: LAU42_05975.
Step 3: 3-Dehydroquinate <=> 3-Dehydroshikimate. 3-Dehydroquinate <=> 3-Dehydroshikimate + H2O (R03084, EC 4.2.1.10). Catalysed by 3-dehydroquinate dehydratase I: aroD (LAU42_03120).
Step 4: 3-Dehydroshikimate <=> Shikimate. Shikimate + NADP+ <=> 3-Dehydroshikimate + NADPH + H+ (R02413, EC 1.1.1.25). Catalysed by shikimate dehydrogenase: aroE (LAU42_06690).
Step 5: Shikimate <=> Shikimate 3-phosphate. ATP + Shikimate <=> ADP + Shikimate 3-phosphate (R02412, EC 2.7.1.71). Catalysed by shikimate kinase: LAU42_06320.
Step 6: Shikimate 3-phosphate <=> 5-O-(1-Carboxyvinyl)-3-phosphoshikimate. Phosphoenolpyruvate + Shikimate 3-phosphate <=> Orthophosphate + 5-O-(1-Carboxyvinyl)-3-phosphoshikimate (R03460, EC 2.5.1.19). Catalysed by 3-phosphoshikimate 1-carboxyvinyltransferase: aroA (LAU42_05970).
Step 7: 5-O-(1-Carboxyvinyl)-3-phosphoshikimate <=> Chorismate. 5-O-(1-Carboxyvinyl)-3-phosphoshikimate <=> Chorismate + Orthophosphate (R01714, EC 4.2.3.5). Catalysed by chorismate synthase: aroC (LAU42_05980).

## Reaction sequence 4
Step 1: L-Valine <=> 3-Methyl-2-oxobutanoic acid. L-Valine + 2-Oxoglutarate <=> 3-Methyl-2-oxobutanoic acid + L-Glutamate (R01214, EC 2.6.1.42). Catalysed by branched-chain amino acid aminotransferase: LAU42_11065.
Step 2: 3-Methyl-2-oxobutanoic acid <=> 2-Dehydropantoate. 5,10-Methylenetetrahydrofolate + 3-Methyl-2-oxobutanoic acid + H2O <=> Tetrahydrofolate + 2-Dehydropantoate (R01226, EC 2.1.2.11). Catalysed by 3-methyl-2-oxobutanoate hydroxymethyltransferase: panB (LAU42_05285).
Step 3: 2-Dehydropantoate <=> (R)-Pantoate. (R)-Pantoate + NADP+ <=> 2-Dehydropantoate + NADPH + H+ (R02472, EC 1.1.1.169). Catalysed by 2-dehydropantoate 2-reductase: LAU42_00330, LAU42_05280.
Step 4: New starting compound: L-Aspartate <=> beta-Alanine. L-Aspartate <=> beta-Alanine + CO2 (R00489, EC 4.1.1.11). Catalysed by aspartate 1-decarboxylase: panD (LAU42_05295).
Step 5: (R)-Pantoate + beta-Alanine <=> Pantothenate. ATP + (R)-Pantoate + beta-Alanine <=> AMP + Diphosphate + Pantothenate (R02473, EC 6.3.2.1). Catalysed by pantoate--beta-alanine ligase: panC (LAU42_05290).

## Reaction sequence 5
Step 1: L-Serine <=> O-Acetyl-L-serine. L-Serine + Acetyl-CoA <=> O-Acetyl-L-serine + CoA (R00586, EC 2.3.1.30). Catalysed by serine O-acetyltransferase: cysE (LAU42_11205).
Step 2: O-Acetyl-L-serine + Hydrogen sulfide <=> L-Cysteine. O-Acetyl-L-serine + Hydrogen sulfide <=> L-Cysteine + Acetate (R00897, EC 2.5.1.47). Catalysed by cysteine synthase: cysK (LAU42_11370).

## Reaction sequence 6 (genes listed for only part of it)
Step 1: L-Glutamate <=> L-Glutamyl-tRNA(Glu). Reaction R05578. No gene is listed for this step.
Step 2: L-Glutamyl-tRNA(Glu) <=> (S)-4-Amino-5-oxopentanoate. L-Glutamyl-tRNA(Glu) + NADPH + H+ <=> (S)-4-Amino-5-oxopentanoate + tRNA(Glu) + NADP+ (R04109, EC 1.2.1.70). Catalysed by glutamyl-tRNA reductase: hemA (LAU42_07025).
Step 3: (S)-4-Amino-5-oxopentanoate <=> 5-Aminolevulinate. 5-Aminolevulinate <=> (S)-4-Amino-5-oxopentanoate (R02272, EC 5.4.3.8). Catalysed by glutamate-1-semialdehyde 2,1-aminomutase: hemL (LAU42_07000), LAU42_09360.
Step 4: 5-Aminolevulinate <=> Porphobilinogen. 2 5-Aminolevulinate <=> Porphobilinogen + 2 H2O (R00036, EC 4.2.1.24). Catalysed by porphobilinogen synthase: hemB (LAU42_07005).
Step 5: Porphobilinogen <=> Hydroxymethylbilane. 4 Porphobilinogen + H2O <=> Hydroxymethylbilane + 4 Ammonia (R00084, EC 2.5.1.61). Catalysed by hydroxymethylbilane synthase: hemC (LAU42_07015).
Step 6: Hydroxymethylbilane <=> Uroporphyrinogen III. Hydroxymethylbilane <=> Uroporphyrinogen III + H2O (R03165, EC 4.2.1.75). Catalysed by uroporphyrinogen-III synthase: LAU42_07010.
Step 7: Uroporphyrinogen III <=> Coproporphyrinogen III. Uroporphyrinogen III <=> Coproporphyrinogen III + 4 CO2 (R03197, EC 4.1.1.37). Catalysed by uroporphyrinogen decarboxylase: hemE (LAU42_08590).
Step 8: Coproporphyrinogen III <=> Protoporphyrinogen IX. Coproporphyrinogen III + 2 S-Adenosyl-L-methionine <=> Protoporphyrinogen IX + 2 CO2 + 2 L-Methionine + 2 5'-Deoxyadenosine (R06895, EC 1.3.98.3). Catalysed by oxygen-independent coproporphyrinogen III oxidase: LAU42_08650.
Step 9: Protoporphyrinogen IX <=> Protoporphyrin. Protoporphyrinogen IX + 3 Oxygen <=> Protoporphyrin + 3 Hydrogen peroxide (R03222, EC 1.3.3.4). Catalysed by protoporphyrinogen/coproporphyrinogen III oxidase: LAU42_08580.
Step 10: Protoporphyrin <=> Heme. Protoporphyrin + Fe2+ <=> Heme + 2 H+ (R00310, EC 4.98.1.1). Catalysed by protoporphyrin/coproporphyrin ferrochelatase: hemH (LAU42_08585).

## Reaction sequence 7 (genes listed for only part of it)
Step 1: D-Glyceraldehyde 3-phosphate + Pyruvate <=> 1-Deoxy-D-xylulose 5-phosphate. Pyruvate + D-Glyceraldehyde 3-phosphate <=> 1-Deoxy-D-xylulose 5-phosphate + CO2 (R05636, EC 2.2.1.7). Catalysed by 1-deoxy-D-xylulose-5-phosphate synthase: dxs (LAU42_06235).
Step 2: 1-Deoxy-D-xylulose 5-phosphate <=> 2-C-Methyl-D-erythritol 4-phosphate. 2-C-Methyl-D-erythritol 4-phosphate + NADP+ <=> 1-Deoxy-D-xylulose 5-phosphate + NADPH + H+ (R05688, EC 1.1.1.267). Catalysed by 1-deoxy-D-xylulose-5-phosphate reductoisomerase: dxr (LAU42_04895).
Step 3: 2-C-Methyl-D-erythritol 4-phosphate <=> 4-(Cytidine 5'-diphospho)-2-C-methyl-D-erythritol. 2-C-Methyl-D-erythritol 4-phosphate + CTP <=> 4-(Cytidine 5'-diphospho)-2-C-methyl-D-erythritol + Diphosphate (R05633, EC 2.7.7.60). Catalysed by 2-C-methyl-D-erythritol 4-phosphate cytidylyltransferase: ispD (LAU42_11220).
Step 4: 4-(Cytidine 5'-diphospho)-2-C-methyl-D-erythritol <=> 2-Phospho-4-(cytidine 5'-diphospho)-2-C-methyl-D-erythritol. 4-(Cytidine 5'-diphospho)-2-C-methyl-D-erythritol + ATP <=> 2-Phospho-4-(cytidine 5'-diphospho)-2-C-methyl-D-erythritol + ADP (R05634, EC 2.7.1.148). Catalysed by 4-diphosphocytidyl-2-C-methyl-D-erythritol kinase: ispE (LAU42_11460).
Step 5: 2-Phospho-4-(cytidine 5'-diphospho)-2-C-methyl-D-erythritol <=> 2-C-Methyl-D-erythritol 2,4-cyclodiphosphate. 2-Phospho-4-(cytidine 5'-diphospho)-2-C-methyl-D-erythritol <=> 2-C-Methyl-D-erythritol 2,4-cyclodiphosphate + CMP (R05637, EC 4.6.1.12). Catalysed by 2-C-methyl-D-erythritol 2,4-cyclodiphosphate synthase: ispF (LAU42_11215).
Step 6: 2-C-Methyl-D-erythritol 2,4-cyclodiphosphate <=> 1-Hydroxy-2-methyl-2-butenyl 4-diphosphate. 2-C-Methyl-D-erythritol 2,4-cyclodiphosphate + 2 Reduced ferredoxin <=> 1-Hydroxy-2-methyl-2-butenyl 4-diphosphate + H2O + 2 Oxidized ferredoxin (R08689, EC 1.17.7.1). Catalysed by (E)-4-hydroxy-3-methylbut-2-enyl-diphosphate synthase: ispG (LAU42_06440). Alternatively: 1-Hydroxy-2-methyl-2-butenyl 4-diphosphate + H2O + Oxidized flavodoxin <=> 2-C-Methyl-D-erythritol 2,4-cyclodiphosphate + Reduced flavodoxin (R10859, EC 1.17.7.3). Catalysed by (E)-4-hydroxy-3-methylbut-2-enyl-diphosphate synthase: ispG.
Step 7: 1-Hydroxy-2-methyl-2-butenyl 4-diphosphate <=> Isopentenyl diphosphate. 1-Hydroxy-2-methyl-2-butenyl 4-diphosphate + 2 Reduced ferredoxin + 2 H+ <=> Isopentenyl diphosphate + 2 Oxidized ferredoxin + H2O (R05884, EC 1.17.7.4). Catalysed by 4-hydroxy-3-methylbut-2-en-1-yl diphosphate reductase: LAU42_06475.
Step 8: Isopentenyl diphosphate <=> Dimethylallyl diphosphate. Reaction R01123. No gene is listed for this step.

## Reaction sequence 8 (genes listed for only part of it)
Step 1: L-Glutamyl-tRNA(Glu) <=> (S)-4-Amino-5-oxopentanoate. Reaction R04109 (hemA), as in step 2 of reaction sequence 6.
Step 2: (S)-4-Amino-5-oxopentanoate <=> 5-Aminolevulinate. Reaction R02272 (hemL, LAU42_09360), as in step 3 of reaction sequence 6.
Step 3: 5-Aminolevulinate <=> Porphobilinogen. Reaction R00036 (hemB), as in step 4 of reaction sequence 6.
Step 4: Porphobilinogen <=> Hydroxymethylbilane. Reaction R00084 (hemC), as in step 5 of reaction sequence 6.
Step 5: Hydroxymethylbilane <=> Uroporphyrinogen III. Reaction R03165 (LAU42_07010), as in step 6 of reaction sequence 6.
Step 6: Uroporphyrinogen III <=> Precorrin 2. 2 S-Adenosyl-L-methionine + Uroporphyrinogen III <=> 2 S-Adenosyl-L-homocysteine + Precorrin 2 (R03194, EC 2.1.1.107). Catalysed by uroporphyrin-III C-methyltransferase: cobA (LAU42_07515).
Step 7: Precorrin 2 <=> Sirohydrochlorin. Precorrin 2 + NAD+ <=> Sirohydrochlorin + NADH + H+ (R03947, EC 1.3.1.76). Catalysed by precorrin-2 dehydrogenase: LAU42_07530.
Step 8: Sirohydrochlorin <=> Siroheme. Reaction R02864. No gene is listed for this step.

## Reaction sequence 9 (genes listed for only part of it)
Step 1: Acetyl-CoA + Oxaloacetate <=> Citrate. Citrate + CoA <=> Acetyl-CoA + H2O + Oxaloacetate (R00351, EC 2.3.3.5). Catalysed by 2-methylcitrate synthase: LAU42_07630.
Step 2: Citrate <=> cis-Aconitate. Citrate <=> cis-Aconitate + H2O (R01325, EC 4.2.1.3). Catalysed by aconitate hydratase A / 2-methylisocitrate dehydratase: acnA (LAU42_05430).
Step 3: cis-Aconitate <=> Isocitrate. Isocitrate <=> cis-Aconitate + H2O (R01900, EC 4.2.1.3). Catalysed by aconitate hydratase A / 2-methylisocitrate dehydratase: acnA.
Step 4: Isocitrate <=> Glyoxylate. Reaction R00479. No gene is listed for this step.
Step 5: Acetyl-CoA + Glyoxylate => (S)-Malate. Reaction R00472 or R00473 then R10612. No gene is listed for this step.
Step 6: (S)-Malate <=> Oxaloacetate. (S)-Malate + NAD+ <=> Oxaloacetate + NADH + H+ (R00342, EC 1.1.1.37). Catalysed by malate dehydrogenase: mdh (LAU42_07620).

## Reaction sequence 10 (genes listed for only part of it)
Step 1: L-Aspartate <=> 4-Phospho-L-aspartate. ATP + L-Aspartate <=> ADP + 4-Phospho-L-aspartate (R00480, EC 2.7.2.4). Catalysed by aspartate kinase: LAU42_05255.
Step 2: 4-Phospho-L-aspartate <=> L-Aspartate 4-semialdehyde. L-Aspartate 4-semialdehyde + Orthophosphate + NADP+ <=> 4-Phospho-L-aspartate + NADPH + H+ (R02291, EC 1.2.1.11). Catalysed by aspartate-semialdehyde dehydrogenase: LAU42_05640.
Step 3: L-Aspartate 4-semialdehyde <=> L-Homoserine. Reaction R01773 or R01775. No gene is listed for this step.
Step 4: L-Homoserine <=> O-Phospho-L-homoserine. ATP + L-Homoserine <=> ADP + O-Phospho-L-homoserine (R01771, EC 2.7.1.39). Catalysed by homoserine kinase: thrB (LAU42_05270).
Step 5: O-Phospho-L-homoserine <=> L-Threonine. O-Phospho-L-homoserine + H2O <=> L-Threonine + Orthophosphate (R01466, EC 4.2.3.1). Catalysed by threonine synthase: thrC (LAU42_05265).

## Reaction sequence 11 (genes listed for only part of it)
Step 1: Ammonia <=> L-Glutamine. ATP + L-Glutamate + Ammonia <=> ADP + Orthophosphate + L-Glutamine (R00253, EC 6.3.1.2). Catalysed by glutamine synthetase: glnA (LAU42_05240).
Step 2: L-Glutamine <=> Carbamoyl phosphate. 2 ATP + L-Glutamine + HCO3- + H2O <=> 2 ADP + Orthophosphate + L-Glutamate + Carbamoyl phosphate (R00575, EC 6.3.5.5). Catalysed by carbamoyl-phosphate synthase large subunit: carB (LAU42_04485); carbamoyl-phosphate synthase small subunit: LAU42_04480.
Step 3: Carbamoyl phosphate <=> L-Citrulline. Reaction R01398. No gene is listed for this step.
Step 4: L-Citrulline <=> N-(L-Arginino)succinate. ATP + L-Citrulline + L-Aspartate <=> AMP + Diphosphate + N-(L-Arginino)succinate (R01954, EC 6.3.4.5). Catalysed by argininosuccinate synthase: LAU42_03445.
Step 5: N-(L-Arginino)succinate <=> L-Arginine. N-(L-Arginino)succinate <=> Fumarate + L-Arginine (R01086, EC 4.3.2.1). Catalysed by argininosuccinate lyase: argH (LAU42_03440).
Step 6: L-Arginine <=> CO2 + Ammonia. Reaction R13308. No gene is listed for this step.

## Reaction sequence 12
Step 1: Dimethylallyl diphosphate + Isopentenyl diphosphate <=> Geranyl diphosphate. Dimethylallyl diphosphate + Isopentenyl diphosphate <=> Diphosphate + Geranyl diphosphate (R01658, EC 2.5.1.1). Catalysed by geranylgeranyl diphosphate synthase, type II: LAU42_06240.
Step 2: Geranyl diphosphate + Isopentenyl diphosphate <=> trans,trans-Farnesyl diphosphate. Geranyl diphosphate + Isopentenyl diphosphate <=> Diphosphate + trans,trans-Farnesyl diphosphate (R02003, EC 2.5.1.10). Catalysed by geranylgeranyl diphosphate synthase, type II: LAU42_06240.
Step 3: trans,trans-Farnesyl diphosphate + Isopentenyl diphosphate <=> Geranylgeranyl diphosphate. trans,trans-Farnesyl diphosphate + Isopentenyl diphosphate <=> Diphosphate + Geranylgeranyl diphosphate (R02061, EC 2.5.1.29). Catalysed by geranylgeranyl diphosphate synthase, type II: LAU42_06240.

## Reaction sequence 13 (genes listed for only part of it)
Step 1: D-Glucose 1-phosphate <=> ADP-glucose. ATP + D-Glucose 1-phosphate <=> Diphosphate + ADP-glucose (R00948, EC 2.7.7.27). Catalysed by glucose-1-phosphate adenylyltransferase: LAU42_04530, glgD (LAU42_04535).
Step 2: ADP-glucose <=> Amylose. ADP-glucose + Amylose <=> ADP + Amylose (R02421, EC 2.4.1.21). Catalysed by starch synthase: LAU42_04540.
Step 3: Amylose <=> Starch (R02110, EC 2.4.1.18). Catalysed by 1,4-alpha-glucan branching enzyme: glgB (LAU42_04525).
Step 4: Starch <=> Maltodextrin. Reaction R11261. No gene is listed for this step.
Step 5: Maltodextrin <=> 1-alpha-D-[(1->4)-alpha-D-Glucosyl](n-1)-alpha-D-glucopyranoside. Reaction R01824. No gene is listed for this step.
Step 6: 1-alpha-D-[(1->4)-alpha-D-Glucosyl](n-1)-alpha-D-glucopyranoside <=> alpha,alpha-Trehalose. Reaction R11256. No gene is listed for this step.

## Further reactions
- Pyruvate <=> (S)-2-Acetolactate. (S)-2-Acetolactate + CO2 <=> 2 Pyruvate (R00226, EC 2.2.1.6). Catalysed by acetolactate synthase I/II/III large subunit: alsS (LAU42_00055).
- 2-Oxobutanoate <=> (S)-2-Aceto-2-hydroxybutanoate. Pyruvate + 2-Oxobutanoate <=> (S)-2-Aceto-2-hydroxybutanoate + CO2 (R08648, EC 2.2.1.6). Catalysed by acetolactate synthase I/II/III large subunit: alsS.
- (S)-3-Methyl-2-oxopentanoic acid <=> L-Isoleucine. L-Isoleucine + 2-Oxoglutarate <=> (S)-3-Methyl-2-oxopentanoic acid + L-Glutamate (R02199, EC 2.6.1.42). Catalysed by branched-chain amino acid aminotransferase: LAU42_11065.
- 2-Phosphoglycolate <=> Glycolate. 2-Phosphoglycolate + H2O <=> Glycolate + Orthophosphate (R01334, EC 3.1.3.18). Catalysed by phosphoglycolate phosphatase: LAU42_11060.
- Hydrogen peroxide <=> Oxygen. 2 Hydrogen peroxide <=> Oxygen + 2 H2O (R00009, EC 1.11.1.6). Catalysed by catalase: LAU42_00345.
- Glycine <=> L-Serine. 5,10-Methylenetetrahydrofolate + Glycine + H2O <=> Tetrahydrofolate + L-Serine (R00945, EC 2.1.2.1). Catalysed by glycine hydroxymethyltransferase: LAU42_10545.
- Glycine <=> Ammonia. Glycine + Tetrahydrofolate + NAD+ <=> 5,10-Methylenetetrahydrofolate + Ammonia + CO2 + NADH + H+ (R01221, EC 1.4.1.27). Catalysed by glycine cleavage system P protein (glycine dehydrogenase) subunit 1: gcvPA (LAU42_06310); glycine cleavage system P protein (glycine dehydrogenase) subunit 2: gcvPB (LAU42_06305); dihydrolipoyl dehydrogenase: lpdA (LAU42_04155); glycine cleavage system T protein (aminomethyltransferase): gcvT (LAU42_06315); glycine cleavage system H protein: gcvH (LAU42_03140).
- 2-Methoxy-6-all-trans-polyprenyl-1,4-benzoquinol <=> 5-Methoxy-2-methyl-3-(all-trans-polyprenyl)benzene-1,4-diol. S-Adenosyl-L-methionine + 2-Methoxy-6-all-trans-polyprenyl-1,4-benzoquinol <=> S-Adenosyl-L-homocysteine + 5-Methoxy-2-methyl-3-(all-trans-polyprenyl)benzene-1,4-diol (R09737, EC 2.1.1.201). Catalysed by demethylmenaquinone methyltransferase / 2-methoxy-6-polyprenyl-1,4-benzoquinol methylase: LAU42_05995.
- D-Fructose 6-phosphate <=> D-Mannose 6-phosphate. D-Mannose 6-phosphate <=> D-Fructose 6-phosphate (R00772, EC 5.3.1.8). Catalysed by mannose-6-phosphate isomerase: manA (LAU42_02165).
- Anthraniloyl-CoA <=> 2-Methylquinolin-4-ol. Anthraniloyl-CoA + 2 Malonyl-CoA <=> 2-Methylquinolin-4-ol + 3 CO2 + 3 CoA (R12049, EC 2.3.1.-). Catalysed by acyl carrier protein: LAU42_04735.
- L-Methionine <=> S-Adenosyl-L-methionine. Orthophosphate + Diphosphate + S-Adenosyl-L-methionine <=> ATP + L-Methionine + H2O (R00177, EC 2.5.1.6). Catalysed by S-adenosylmethionine synthetase: metK (LAU42_08435).
- Chorismate <=> Prephenate (R01715, EC 5.4.99.5). Catalysed by chorismate mutase: LAU42_06895; 3-deoxy-7-phosphoheptulonate synthase / chorismate mutase: LAU42_07870.
- Fe-coproporphyrin III <=> Heme. Fe-coproporphyrin III + 2 S-Adenosyl-L-methionine <=> Heme + 2 CO2 + 2 5'-Deoxyadenosine + 2 L-Methionine (R12002, EC 1.3.98.6). Catalysed by AdoMet-dependent heme synthase: LAU42_00285.
- Fe-coproporphyrin III <=> Heme. Fe-coproporphyrin III + 2 Hydrogen peroxide <=> Heme + 2 CO2 + 4 H2O (R11522, EC 1.3.98.5). Catalysed by hydrogen peroxide-dependent heme synthase: LAU42_10970.
- Kanosamine 6-phosphate <=> Kanosamine. Kanosamine 6-phosphate + H2O <=> Kanosamine + Orthophosphate (R10547, EC 3.1.3.92). Catalysed by kanosamine-6-phosphate phosphatase: LAU42_01025.
- trans,trans-Farnesyl diphosphate <=> di-trans,poly-cis-Undecaprenyl diphosphate. trans,trans-Farnesyl diphosphate + 8 Isopentenyl diphosphate <=> di-trans,poly-cis-Undecaprenyl diphosphate + 8 Diphosphate (R06447, EC 2.5.1.31). Catalysed by undecaprenyl diphosphate synthase: LAU42_04885.
- trans,trans-Farnesyl diphosphate <=> all-trans-Hexaprenyl diphosphate. trans,trans-Farnesyl diphosphate + 3 Isopentenyl diphosphate <=> all-trans-Hexaprenyl diphosphate + 3 Diphosphate (R09245, EC 2.5.1.83). Catalysed by hexaprenyl diphosphate synthase small subunit: LAU42_06000; hexaprenyl diphosphate synthase large subunit: LAU42_05990.
- Acyl-carrier protein + Malonyl-CoA <=> Malonyl-[acyl-carrier protein]. Malonyl-CoA + Acyl-carrier protein <=> CoA + Malonyl-[acyl-carrier protein] (R01626, EC 2.3.1.39). Catalysed by [acyl-carrier-protein] S-malonyltransferase: fabD (LAU42_04725).
- Acetyl-CoA <=> Malonyl-CoA. ATP + Acetyl-CoA + HCO3- <=> ADP + Orthophosphate + Malonyl-CoA (R00742, EC 6.4.1.2). Catalysed by acetyl-CoA carboxylase, biotin carboxylase subunit: accC (LAU42_06265), accC (LAU42_08365); acetyl-CoA carboxylase carboxyl transferase subunit alpha: LAU42_07650; acetyl-CoA carboxylase carboxyl transferase subunit beta: accD (LAU42_07655); acetyl-CoA carboxylase biotin carboxyl carrier protein: accB (LAU42_06270), LAU42_08370.
- Acetaldehyde <=> Acetate. Acetaldehyde + NAD+ + H2O <=> Acetate + NADH + H+ (R00710, EC 1.2.1.3). Catalysed by aldehyde dehydrogenase (NAD+): LAU42_02400.
- Acetate <=> Acetyl-CoA. ATP + Acetate + CoA <=> AMP + Diphosphate + Acetyl-CoA (R00235, EC 6.2.1.1). Catalysed by acetyl-CoA synthetase: acsA (LAU42_07845).
- Malonyl-CoA <=> Dodecanoyl-[acyl-carrier protein]. Malonyl-CoA + Acetyl-CoA <=> Dodecanoyl-[acyl-carrier protein] (R11671). Catalysed by 3-oxoacyl-[acyl-carrier protein] reductase: LAU42_00245, LAU42_02125, fabG (LAU42_04730), LAU42_05075; enoyl-[acyl-carrier protein] reductase I: fabI (LAU42_03670); [acyl-carrier-protein] S-malonyltransferase: fabD.
- Oxaloacetate <=> Phosphoenolpyruvate. ATP + Oxaloacetate <=> ADP + Phosphoenolpyruvate + CO2 (R00341, EC 4.1.1.49). Catalysed by phosphoenolpyruvate carboxykinase (ATP): pckA (LAU42_08440).
- sn-Glycerol 1-phosphate <=> Heptaprenylglyceryl phosphate. sn-Glycerol 1-phosphate + all-trans-Heptaprenyl diphosphate <=> Heptaprenylglyceryl phosphate + Diphosphate (R12699, EC 2.5.1.-). Catalysed by heptaprenylglyceryl phosphate synthase: LAU42_09675.

Name of this pathway: Biosynthesis of secondary metabolites - Macrococcus armenti
KEGG pathway mary01110
Class: Pathway map
